Biosynthesis of secondary metabolites - Corynebacterium pseudotuberculosis FRC41 (part 1 of 2)
KEGG pathway cpu01110
Organism: Corynebacterium pseudotuberculosis FRC41 (Prokaryotes > Bacteria > Actinomycetota > Corynebacterium)
Genes are placed on KEGG's reference pathway by orthology. The organism may not use every step.
Class: Pathway map

## Histidine biosynthesis, PRPP => histidine (module M00026, complete in this genome)
Step 1: 5-Phospho-alpha-D-ribose 1-diphosphate <=> 1-(5-Phospho-D-ribosyl)-ATP. 1-(5-Phospho-D-ribosyl)-ATP + Diphosphate <=> ATP + 5-Phospho-alpha-D-ribose 1-diphosphate (R01071, EC 2.4.2.17). Catalysed by ATP phosphoribosyltransferase: CPFRC_05270.
Step 2: 1-(5-Phospho-D-ribosyl)-ATP <=> Phosphoribosyl-AMP. 1-(5-Phospho-D-ribosyl)-ATP + H2O <=> Phosphoribosyl-AMP + Diphosphate (R04035, EC 3.6.1.31). Catalysed by phosphoribosyl-ATP pyrophosphohydrolase: CPFRC_05275.
Step 3: Phosphoribosyl-AMP <=> 5-(5-Phospho-D-ribosylaminoformimino)-1-(5-phosphoribosyl)-imidazole-4-carboxamide. Phosphoribosyl-AMP + H2O <=> 5-(5-Phospho-D-ribosylaminoformimino)-1-(5-phosphoribosyl)-imidazole-4-carboxamide (R04037, EC 3.5.4.19). Catalysed by phosphoribosyl-AMP cyclohydrolase: hisI (CPFRC_06825).
Step 4: 5-(5-Phospho-D-ribosylaminoformimino)-1-(5-phosphoribosyl)-imidazole-4-carboxamide <=> N-(5'-Phospho-D-1'-ribulosylformimino)-5-amino-1-(5''-phospho-D-ribosyl)-4-imidazolecarboxamide (R04640, EC 5.3.1.16). Catalysed by phosphoribosyl isomerase A: priA (CPFRC_06840).
Step 5: N-(5'-Phospho-D-1'-ribulosylformimino)-5-amino-1-(5''-phospho-D-ribosyl)-4-imidazolecarboxamide <=> D-erythro-1-(Imidazol-4-yl)glycerol 3-phosphate. N-(5'-Phospho-D-1'-ribulosylformimino)-5-amino-1-(5''-phospho-D-ribosyl)-4-imidazolecarboxamide + L-Glutamine <=> D-erythro-1-(Imidazol-4-yl)glycerol 3-phosphate + 1-(5'-Phosphoribosyl)-5-amino-4-imidazolecarboxamide + L-Glutamate (R04558, EC 4.3.2.10). Catalysed by imidazole glycerol-phosphate synthase subunit HisF: hisF (CPFRC_06830); imidazole glycerol-phosphate synthase subunit HisH: hisH (CPFRC_06845).
Step 6: D-erythro-1-(Imidazol-4-yl)glycerol 3-phosphate <=> 3-(Imidazol-4-yl)-2-oxopropyl phosphate. D-erythro-1-(Imidazol-4-yl)glycerol 3-phosphate <=> 3-(Imidazol-4-yl)-2-oxopropyl phosphate + H2O (R03457, EC 4.2.1.19). Catalysed by imidazoleglycerol-phosphate dehydratase: hisB (CPFRC_06860).
Step 7: 3-(Imidazol-4-yl)-2-oxopropyl phosphate <=> L-Histidinol phosphate. L-Histidinol phosphate + 2-Oxoglutarate <=> 3-(Imidazol-4-yl)-2-oxopropyl phosphate + L-Glutamate (R03243, EC 2.6.1.9). Catalysed by histidinol-phosphate aminotransferase: hisC (CPFRC_00615), CPFRC_06865, CPFRC_07515.
Step 8: L-Histidinol phosphate <=> L-Histidinol. L-Histidinol phosphate + H2O <=> L-Histidinol + Orthophosphate (R03013, EC 3.1.3.15). Catalysed by histidinol-phosphatase: hisN (CPFRC_02885).
Step 9: L-Histidinol <=> L-Histidinal. L-Histidinol + NAD+ <=> L-Histidinal + NADH + H+ (R03012, EC 1.1.1.23). Catalysed by histidinol dehydrogenase: hisD (CPFRC_06870).
Step 10: L-Histidinal <=> L-Histidine. L-Histidinal + H2O + NAD+ <=> L-Histidine + NADH + H+ (R01163, EC 1.1.1.23). Catalysed by histidinol dehydrogenase: hisD.

## C5 isoprenoid biosynthesis, non-mevalonate pathway (module M00096, complete in this genome)
Step 1: D-Glyceraldehyde 3-phosphate + Pyruvate <=> 1-Deoxy-D-xylulose 5-phosphate. Pyruvate + D-Glyceraldehyde 3-phosphate <=> 1-Deoxy-D-xylulose 5-phosphate + CO2 (R05636, EC 2.2.1.7). Catalysed by 1-deoxy-D-xylulose-5-phosphate synthase: dxs (CPFRC_06060).
Step 2: 1-Deoxy-D-xylulose 5-phosphate <=> 2-C-Methyl-D-erythritol 4-phosphate. 2-C-Methyl-D-erythritol 4-phosphate + NADP+ <=> 1-Deoxy-D-xylulose 5-phosphate + NADPH + H+ (R05688, EC 1.1.1.267). Catalysed by 1-deoxy-D-xylulose-5-phosphate reductoisomerase: CPFRC_06575.
Step 3: 2-C-Methyl-D-erythritol 4-phosphate <=> 4-(Cytidine 5'-diphospho)-2-C-methyl-D-erythritol. 2-C-Methyl-D-erythritol 4-phosphate + CTP <=> 4-(Cytidine 5'-diphospho)-2-C-methyl-D-erythritol + Diphosphate (R05633, EC 2.7.7.60). Catalysed by 2-C-methyl-D-erythritol 4-phosphate cytidylyltransferase: CPFRC_08920.
Step 4: 4-(Cytidine 5'-diphospho)-2-C-methyl-D-erythritol <=> 2-Phospho-4-(cytidine 5'-diphospho)-2-C-methyl-D-erythritol. 4-(Cytidine 5'-diphospho)-2-C-methyl-D-erythritol + ATP <=> 2-Phospho-4-(cytidine 5'-diphospho)-2-C-methyl-D-erythritol + ADP (R05634, EC 2.7.1.148). Catalysed by 4-diphosphocytidyl-2-C-methyl-D-erythritol kinase: CPFRC_03435.
Step 5: 2-Phospho-4-(cytidine 5'-diphospho)-2-C-methyl-D-erythritol <=> 2-C-Methyl-D-erythritol 2,4-cyclodiphosphate. 2-Phospho-4-(cytidine 5'-diphospho)-2-C-methyl-D-erythritol <=> 2-C-Methyl-D-erythritol 2,4-cyclodiphosphate + CMP (R05637, EC 4.6.1.12). Catalysed by 2-C-methyl-D-erythritol 2,4-cyclodiphosphate synthase: CPFRC_08915.
Step 6: 2-C-Methyl-D-erythritol 2,4-cyclodiphosphate <=> 1-Hydroxy-2-methyl-2-butenyl 4-diphosphate. 2-C-Methyl-D-erythritol 2,4-cyclodiphosphate + 2 Reduced ferredoxin <=> 1-Hydroxy-2-methyl-2-butenyl 4-diphosphate + H2O + 2 Oxidized ferredoxin (R08689, EC 1.17.7.1). Catalysed by (E)-4-hydroxy-3-methylbut-2-enyl-diphosphate synthase: ispG (CPFRC_06565). Alternatively: 1-Hydroxy-2-methyl-2-butenyl 4-diphosphate + H2O + Oxidized flavodoxin <=> 2-C-Methyl-D-erythritol 2,4-cyclodiphosphate + Reduced flavodoxin (R10859, EC 1.17.7.3). Catalysed by (E)-4-hydroxy-3-methylbut-2-enyl-diphosphate synthase: ispG.
Step 7: 1-Hydroxy-2-methyl-2-butenyl 4-diphosphate <=> Isopentenyl diphosphate. 1-Hydroxy-2-methyl-2-butenyl 4-diphosphate + 2 Reduced ferredoxin + 2 H+ <=> Isopentenyl diphosphate + 2 Oxidized ferredoxin + H2O (R05884, EC 1.17.7.4). Catalysed by 4-hydroxy-3-methylbut-2-en-1-yl diphosphate reductase: CPFRC_03730.
Step 8: Isopentenyl diphosphate <=> Dimethylallyl diphosphate (R01123, EC 5.3.3.2). Catalysed by isopentenyl-diphosphate Delta-isomerase: CPFRC_07765.

## Shikimate pathway, phosphoenolpyruvate + erythrose-4P => chorismate (module M00022, complete in this genome)
Step 1: Phosphoenolpyruvate + D-Erythrose 4-phosphate <=> 2-Dehydro-3-deoxy-D-arabino-heptonate 7-phosphate. Phosphoenolpyruvate + D-Erythrose 4-phosphate + H2O <=> 2-Dehydro-3-deoxy-D-arabino-heptonate 7-phosphate + Orthophosphate (R01826, EC 2.5.1.54). Catalysed by 3-deoxy-7-phosphoheptulonate synthase: CPFRC_07120.
Step 2: 2-Dehydro-3-deoxy-D-arabino-heptonate 7-phosphate <=> 3-Dehydroquinate. 2-Dehydro-3-deoxy-D-arabino-heptonate 7-phosphate <=> 3-Dehydroquinate + Orthophosphate (R03083, EC 4.2.3.4). Catalysed by 3-dehydroquinate synthase: CPFRC_05755.
Step 3: 3-Dehydroquinate <=> 3-Dehydroshikimate. 3-Dehydroquinate <=> 3-Dehydroshikimate + H2O (R03084, EC 4.2.1.10). Catalysed by 3-dehydroquinate dehydratase II: aroQ (CPFRC_05750).
Step 4: 3-Dehydroshikimate <=> Shikimate. Shikimate + NADP+ <=> 3-Dehydroshikimate + NADPH + H+ (R02413, EC 1.1.1.25). Catalysed by shikimate dehydrogenase: CPFRC_04025.
Step 5: Shikimate <=> Shikimate 3-phosphate. ATP + Shikimate <=> ADP + Shikimate 3-phosphate (R02412, EC 2.7.1.71). Catalysed by shikimate kinase: CPFRC_05760.
Step 6: Shikimate 3-phosphate <=> 5-O-(1-Carboxyvinyl)-3-phosphoshikimate. Phosphoenolpyruvate + Shikimate 3-phosphate <=> Orthophosphate + 5-O-(1-Carboxyvinyl)-3-phosphoshikimate (R03460, EC 2.5.1.19). Catalysed by 3-phosphoshikimate 1-carboxyvinyltransferase: aroA (CPFRC_02655).
Step 7: 5-O-(1-Carboxyvinyl)-3-phosphoshikimate <=> Chorismate. 5-O-(1-Carboxyvinyl)-3-phosphoshikimate <=> Chorismate + Orthophosphate (R01714, EC 4.2.3.5). Catalysed by chorismate synthase: aroC (CPFRC_05765).

## Tryptophan biosynthesis, chorismate => tryptophan (module M00023, complete in this genome)
Step 1: Chorismate <=> Anthranilate. Chorismate + Ammonia <=> Anthranilate + Pyruvate + H2O (R00985, EC 4.1.3.27). Catalysed by anthranilate synthase component I: CPFRC_10520; anthranilate synthase component II: CPFRC_10525. Alternatively: Chorismate + L-Glutamine <=> Anthranilate + Pyruvate + L-Glutamate (R00986, EC 4.1.3.27). Catalysed by anthranilate synthase component I: CPFRC_10520; anthranilate synthase component II: CPFRC_10525.
Step 2: Anthranilate <=> N-(5-Phospho-D-ribosyl)anthranilate. N-(5-Phospho-D-ribosyl)anthranilate + Diphosphate <=> Anthranilate + 5-Phospho-alpha-D-ribose 1-diphosphate (R01073, EC 2.4.2.18). Catalysed by anthranilate phosphoribosyltransferase: trpD (CPFRC_10530).
Step 3: N-(5-Phospho-D-ribosyl)anthranilate <=> 1-(2-Carboxyphenylamino)-1-deoxy-D-ribulose 5-phosphate (R03509, EC 5.3.1.24). Catalysed by indole-3-glycerol phosphate synthase / phosphoribosylanthranilate isomerase: trpCF (CPFRC_10535); phosphoribosyl isomerase A: priA.
Step 4: 1-(2-Carboxyphenylamino)-1-deoxy-D-ribulose 5-phosphate <=> Indoleglycerol phosphate. 1-(2-Carboxyphenylamino)-1-deoxy-D-ribulose 5-phosphate <=> Indoleglycerol phosphate + CO2 + H2O (R03508, EC 4.1.1.48). Catalysed by indole-3-glycerol phosphate synthase: trpC (CPFRC_06815); indole-3-glycerol phosphate synthase / phosphoribosylanthranilate isomerase: trpCF.
Step 5: Indoleglycerol phosphate <=> L-Tryptophan. L-Serine + Indoleglycerol phosphate <=> L-Tryptophan + D-Glyceraldehyde 3-phosphate + H2O (R02722, EC 4.2.1.20). Catalysed by tryptophan synthase alpha chain: trpA (CPFRC_10545); tryptophan synthase beta chain: trpB (CPFRC_10540).

## Threonine biosynthesis, aspartate => homoserine => threonine (module M00018, complete in this genome)
Step 1: L-Aspartate <=> 4-Phospho-L-aspartate. ATP + L-Aspartate <=> ADP + 4-Phospho-L-aspartate (R00480, EC 2.7.2.4). Catalysed by aspartate kinase: CPFRC_00880.
Step 2: 4-Phospho-L-aspartate <=> L-Aspartate 4-semialdehyde. L-Aspartate 4-semialdehyde + Orthophosphate + NADP+ <=> 4-Phospho-L-aspartate + NADPH + H+ (R02291, EC 1.2.1.11). Catalysed by aspartate-semialdehyde dehydrogenase: CPFRC_00890.
Step 3: L-Aspartate 4-semialdehyde <=> L-Homoserine. L-Homoserine + NAD+ <=> L-Aspartate 4-semialdehyde + NADH + H+ (R01773, EC 1.1.1.3). Catalysed by homoserine dehydrogenase: CPFRC_04190. Alternatively: L-Homoserine + NADP+ <=> L-Aspartate 4-semialdehyde + NADPH + H+ (R01775, EC 1.1.1.3). Catalysed by homoserine dehydrogenase: CPFRC_04190.
Step 4: L-Homoserine <=> O-Phospho-L-homoserine. ATP + L-Homoserine <=> ADP + O-Phospho-L-homoserine (R01771, EC 2.7.1.39). Catalysed by homoserine kinase: CPFRC_04195.
Step 5: O-Phospho-L-homoserine <=> L-Threonine. O-Phospho-L-homoserine + H2O <=> L-Threonine + Orthophosphate (R01466, EC 4.2.3.1). Catalysed by threonine synthase: CPFRC_07440.

## Leucine biosynthesis, 2-oxoisovalerate => 2-oxoisocaproate (module M00432, complete in this genome)
Step 1: 3-Methyl-2-oxobutanoic acid + Acetyl-CoA <=> alpha-Isopropylmalate. alpha-Isopropylmalate + CoA <=> Acetyl-CoA + 3-Methyl-2-oxobutanoic acid + H2O (R01213, EC 2.3.3.13). Catalysed by 2-isopropylmalate synthase: leuA (CPFRC_00825).
Step 2: alpha-Isopropylmalate <=> (2R,3S)-3-Isopropylmalate. alpha-Isopropylmalate <=> 2-Isopropylmaleate + H2O (R03968, EC 4.2.1.33). Catalysed by 3-isopropylmalate/(R)-2-methylmalate dehydratase large subunit: leuC (CPFRC_04580); 3-isopropylmalate/(R)-2-methylmalate dehydratase small subunit: leuD (CPFRC_04585). Then: (2R,3S)-3-Isopropylmalate <=> 2-Isopropylmaleate + H2O (R04001, EC 4.2.1.33). Catalysed by 3-isopropylmalate/(R)-2-methylmalate dehydratase large subunit: leuC; 3-isopropylmalate/(R)-2-methylmalate dehydratase small subunit: leuD.
Step 3: (2R,3S)-3-Isopropylmalate => 4-Methyl-2-oxopentanoate. (2R,3S)-3-Isopropylmalate + NAD+ <=> (2S)-2-Isopropyl-3-oxosuccinate + NADH + H+ (R04426, EC 1.1.1.85). Catalysed by 3-isopropylmalate dehydrogenase: CPFRC_04505. Then: 4-Methyl-2-oxopentanoate + CO2 <=> (2S)-2-Isopropyl-3-oxosuccinate (R01652). Non-enzymatic.

## dTDP-L-Rha biosynthesis, Glc-1P => dTDP-L-Rha (module M00793, complete in this genome)
Step 1: D-Glucose 1-phosphate <=> dTDP-glucose. dTTP + D-Glucose 1-phosphate <=> Diphosphate + dTDP-glucose (R02328, EC 2.7.7.24). Catalysed by glucose-1-phosphate thymidylyltransferase: rfbA (CPFRC_01200).
Step 2: dTDP-glucose <=> dTDP-4-oxo-6-deoxy-D-glucose. dTDP-glucose <=> dTDP-4-oxo-6-deoxy-D-glucose + H2O (R06513, EC 4.2.1.46). Catalysed by dTDP-glucose 4,6-dehydratase: rfbB (CPFRC_01210).
Step 3: dTDP-4-oxo-6-deoxy-D-glucose <=> dTDP-4-dehydro-beta-L-rhamnose (R06514, EC 5.1.3.13). Catalysed by dTDP-4-dehydrorhamnose 3,5-epimerase/reductase: rfbD (CPFRC_01205).
Step 4: dTDP-4-dehydro-beta-L-rhamnose <=> dTDP-L-rhamnose. dTDP-L-rhamnose + NADP+ <=> dTDP-4-dehydro-beta-L-rhamnose + NADPH + H+ (R02777, EC 1.1.1.133). Catalysed by dTDP-4-dehydrorhamnose 3,5-epimerase/reductase: rfbD.

## C10-C20 isoprenoid biosynthesis, bacteria (module M00364, complete in this genome)
Step 1: Dimethylallyl diphosphate + Isopentenyl diphosphate <=> Geranyl diphosphate. Dimethylallyl diphosphate + Isopentenyl diphosphate <=> Diphosphate + Geranyl diphosphate (R01658, EC 2.5.1.1). Catalysed by geranylgeranyl diphosphate synthase, type I: CPFRC_07100.
Step 2: Geranyl diphosphate + Isopentenyl diphosphate <=> trans,trans-Farnesyl diphosphate. Geranyl diphosphate + Isopentenyl diphosphate <=> Diphosphate + trans,trans-Farnesyl diphosphate (R02003, EC 2.5.1.10). Catalysed by geranylgeranyl diphosphate synthase, type I: CPFRC_07100.
Step 3: trans,trans-Farnesyl diphosphate + Isopentenyl diphosphate <=> Geranylgeranyl diphosphate. trans,trans-Farnesyl diphosphate + Isopentenyl diphosphate <=> Diphosphate + Geranylgeranyl diphosphate (R02061, EC 2.5.1.29). Catalysed by geranylgeranyl diphosphate synthase, type I: CPFRC_07100.

## Cysteine biosynthesis, serine => cysteine (module M00021, complete in this genome)
Step 1: L-Serine <=> O-Acetyl-L-serine. L-Serine + Acetyl-CoA <=> O-Acetyl-L-serine + CoA (R00586, EC 2.3.1.30). Catalysed by serine O-acetyltransferase: cysE (CPFRC_08585).
Step 2: O-Acetyl-L-serine + Hydrogen sulfide <=> L-Cysteine. O-Acetyl-L-serine + Hydrogen sulfide <=> L-Cysteine + Acetate (R00897, EC 2.5.1.47). Catalysed by cysteine synthase: cysK (CPFRC_08580).

## Heme biosynthesis, plants and bacteria, glutamate => heme (module M00121, partly present)
Step 1: L-Glutamate <=> L-Glutamyl-tRNA(Glu). tRNA(Glu) + L-Glutamate + ATP <=> L-Glutamyl-tRNA(Glu) + Diphosphate + AMP (R05578, EC 6.1.1.17). Catalysed by glutamyl-tRNA synthetase: CPFRC_00715, CPFRC_04535.
Step 2: L-Glutamyl-tRNA(Glu) <=> (S)-4-Amino-5-oxopentanoate. L-Glutamyl-tRNA(Glu) + NADPH + H+ <=> (S)-4-Amino-5-oxopentanoate + tRNA(Glu) + NADP+ (R04109, EC 1.2.1.70). Catalysed by glutamyl-tRNA reductase: CPFRC_01395.
Step 3: (S)-4-Amino-5-oxopentanoate <=> 5-Aminolevulinate. 5-Aminolevulinate <=> (S)-4-Amino-5-oxopentanoate (R02272, EC 5.4.3.8). Catalysed by glutamate-1-semialdehyde 2,1-aminomutase: hemL (CPFRC_01440).
Step 4: 5-Aminolevulinate <=> Porphobilinogen. 2 5-Aminolevulinate <=> Porphobilinogen + 2 H2O (R00036, EC 4.2.1.24). Catalysed by porphobilinogen synthase: hemB (CPFRC_01410).
Step 5: Porphobilinogen <=> Hydroxymethylbilane. 4 Porphobilinogen + H2O <=> Hydroxymethylbilane + 4 Ammonia (R00084, EC 2.5.1.61). Catalysed by hydroxymethylbilane synthase: hemC (CPFRC_01400).
Step 6: Hydroxymethylbilane <=> Uroporphyrinogen III. Hydroxymethylbilane <=> Uroporphyrinogen III + H2O (R03165, EC 4.2.1.75). Catalysed by uroporphyrinogen III methyltransferase / synthase: CPFRC_01405.
Step 7: Uroporphyrinogen III <=> Coproporphyrinogen III. Uroporphyrinogen III <=> Coproporphyrinogen III + 4 CO2 (R03197, EC 4.1.1.37). Catalysed by uroporphyrinogen decarboxylase: hemE (CPFRC_01425).
Step 8: Coproporphyrinogen III <=> Protoporphyrinogen IX. Reaction R03220 or R06895. No gene is listed for this step.
Step 9: Protoporphyrinogen IX <=> Protoporphyrin. Protoporphyrinogen IX + 3 Oxygen <=> Protoporphyrin + 3 Hydrogen peroxide (R03222, EC 1.3.3.4). Catalysed by protoporphyrinogen/coproporphyrinogen III oxidase: CPFRC_01430.
Step 10: Protoporphyrin <=> Heme. Protoporphyrin + Fe2+ <=> Heme + 2 H+ (R00310, EC 4.98.1.1). Catalysed by protoporphyrin/coproporphyrin ferrochelatase: CPFRC_05420.

## Valine/isoleucine biosynthesis, pyruvate => valine / 2-oxobutanoate => isoleucine (module M00019, partly present)
Step 1: Pyruvate <=> (S)-2-Acetolactate. (S)-2-Acetolactate + CO2 <=> 2 Pyruvate (R00226, EC 2.2.1.6). Catalysed by acetolactate synthase I/III small subunit: ilvN (CPFRC_04475).
Step 2: (S)-2-Acetolactate <=> 3-Hydroxy-3-methyl-2-oxobutanoic acid (R05071, EC 1.1.1.86). Catalysed by ketol-acid reductoisomerase: ilvC (CPFRC_04480).
Step 3: 3-Hydroxy-3-methyl-2-oxobutanoic acid <=> (R)-2,3-Dihydroxy-3-methylbutanoate. (R)-2,3-Dihydroxy-3-methylbutanoate + NADP+ <=> 3-Hydroxy-3-methyl-2-oxobutanoic acid + NADPH + H+ (R04440, EC 1.1.1.86). Catalysed by ketol-acid reductoisomerase: ilvC.
- Alternative to steps 2-3: (S)-2-Acetolactate => (R)-2,3-Dihydroxy-3-methylbutanoate. (R)-2,3-Dihydroxy-3-methylbutanoate + NADP+ <=> (S)-2-Acetolactate + NADPH + H+ (R04439, EC 1.1.1.86). Catalysed by ketol-acid reductoisomerase: ilvC.
Step 4: (R)-2,3-Dihydroxy-3-methylbutanoate <=> 3-Methyl-2-oxobutanoic acid. Reaction R04441. No gene is listed for this step.
Step 5: 3-Methyl-2-oxobutanoic acid <=> L-Valine. L-Valine + 2-Oxoglutarate <=> 3-Methyl-2-oxobutanoic acid + L-Glutamate (R01214, EC 2.6.1.42). Catalysed by branched-chain amino acid aminotransferase: CPFRC_07220.
Step 6: New starting compound: 2-Oxobutanoate <=> (S)-2-Aceto-2-hydroxybutanoate. Pyruvate + 2-Oxobutanoate <=> (S)-2-Aceto-2-hydroxybutanoate + CO2 (R08648, EC 2.2.1.6). Catalysed by acetolactate synthase I/III small subunit: ilvN.
Step 7: (S)-2-Aceto-2-hydroxybutanoate <=> (R)-3-Hydroxy-3-methyl-2-oxopentanoate (R05069, EC 1.1.1.86). Catalysed by ketol-acid reductoisomerase: ilvC.
Step 8: (R)-3-Hydroxy-3-methyl-2-oxopentanoate <=> (R)-2,3-Dihydroxy-3-methylpentanoate. (R)-2,3-Dihydroxy-3-methylpentanoate + NADP+ <=> (R)-3-Hydroxy-3-methyl-2-oxopentanoate + NADPH + H+ (R05068, EC 1.1.1.86). Catalysed by ketol-acid reductoisomerase: ilvC.
Step 9: (R)-2,3-Dihydroxy-3-methylpentanoate <=> (S)-3-Methyl-2-oxopentanoic acid. Reaction R05070. No gene is listed for this step.
Step 10: (S)-3-Methyl-2-oxopentanoic acid <=> L-Isoleucine. L-Isoleucine + 2-Oxoglutarate <=> (S)-3-Methyl-2-oxopentanoic acid + L-Glutamate (R02199, EC 2.6.1.42). Catalysed by branched-chain amino acid aminotransferase: CPFRC_07220.

## Riboflavin biosynthesis, plants and bacteria, GTP => riboflavin/FMN/FAD (module M00125, partly present)
Step 1: GTP <=> 2,5-Diamino-6-(5-phospho-D-ribosylamino)pyrimidin-4(3H)-one. GTP + 4 H2O <=> Formate + 2,5-Diamino-6-(5-phospho-D-ribosylamino)pyrimidin-4(3H)-one + 2 Orthophosphate (R00425, EC 3.5.4.25). Catalysed by 3,4-dihydroxy 2-butanone 4-phosphate synthase / GTP cyclohydrolase II: CPFRC_05620.
Step 2: 2,5-Diamino-6-(5-phospho-D-ribosylamino)pyrimidin-4(3H)-one <=> 5-Amino-6-(5'-phosphoribosylamino)uracil. 2,5-Diamino-6-(5-phospho-D-ribosylamino)pyrimidin-4(3H)-one + H2O <=> 5-Amino-6-(5'-phosphoribosylamino)uracil + Ammonia (R03459, EC 3.5.4.26). Catalysed by diaminohydroxyphosphoribosylaminopyrimidine deaminase / 5-amino-6-(5-phosphoribosylamino)uracil reductase: ribD (CPFRC_05630).
Step 3: 5-Amino-6-(5'-phosphoribosylamino)uracil <=> 5-Amino-6-(5'-phospho-D-ribitylamino)uracil. 5-Amino-6-(5'-phospho-D-ribitylamino)uracil + NADP+ <=> 5-Amino-6-(5'-phosphoribosylamino)uracil + NADPH + H+ (R03458, EC 1.1.1.193). Catalysed by diaminohydroxyphosphoribosylaminopyrimidine deaminase / 5-amino-6-(5-phosphoribosylamino)uracil reductase: ribD.
Step 4: 5-Amino-6-(5'-phospho-D-ribitylamino)uracil <=> 5-Amino-6-(1-D-ribitylamino)uracil. Reaction R07280. No gene is listed for this step.
Step 5: New starting compound: D-Ribulose 5-phosphate <=> L-3,4-Dihydroxybutan-2-one 4-phosphate. D-Ribulose 5-phosphate <=> L-3,4-Dihydroxybutan-2-one 4-phosphate + Formate (R07281, EC 4.1.99.12). Catalysed by 3,4-dihydroxy 2-butanone 4-phosphate synthase / GTP cyclohydrolase II: CPFRC_05620.
Step 6: 5-Amino-6-(1-D-ribitylamino)uracil + L-3,4-Dihydroxybutan-2-one 4-phosphate <=> 6,7-Dimethyl-8-(D-ribityl)lumazine. 5-Amino-6-(1-D-ribitylamino)uracil + L-3,4-Dihydroxybutan-2-one 4-phosphate <=> 6,7-Dimethyl-8-(D-ribityl)lumazine + 2 H2O + Orthophosphate (R04457, EC 2.5.1.78). Catalysed by 6,7-dimethyl-8-ribityllumazine synthase: CPFRC_05615.
Step 7: 6,7-Dimethyl-8-(D-ribityl)lumazine <=> Riboflavin. 2 6,7-Dimethyl-8-(D-ribityl)lumazine <=> Riboflavin + 5-Amino-6-(1-D-ribitylamino)uracil (R00066, EC 2.5.1.9). Catalysed by riboflavin synthase: CPFRC_05625.
Step 8: Riboflavin <=> FMN. ATP + Riboflavin <=> ADP + FMN (R00549, EC 2.7.1.26). Catalysed by riboflavin kinase / FMN adenylyltransferase: CPFRC_06420.
Step 9: FMN <=> FAD. ATP + FMN <=> Diphosphate + FAD (R00161, EC 2.7.7.2). Catalysed by riboflavin kinase / FMN adenylyltransferase: CPFRC_06420.

## Menaquinone biosynthesis, chorismate (+ polyprenyl-PP) => menaquinol (module M00116, partly present)
Step 1: Chorismate <=> Isochorismate (R01717, EC 5.4.4.2). Catalysed by isochorismate synthase: CPFRC_04530.
Step 2: Isochorismate <=> 2-Succinyl-5-enolpyruvyl-6-hydroxy-3-cyclohexene-1-carboxylate. Isochorismate + 2-Oxoglutarate <=> 2-Succinyl-5-enolpyruvyl-6-hydroxy-3-cyclohexene-1-carboxylate + CO2 (R08165, EC 2.2.1.9). Catalysed by 2-succinyl-5-enolpyruvyl-6-hydroxy-3-cyclohexene-1-carboxylate synthase: CPFRC_01525.
Step 3: 2-Succinyl-5-enolpyruvyl-6-hydroxy-3-cyclohexene-1-carboxylate <=> (1R,6R)-6-Hydroxy-2-succinylcyclohexa-2,4-diene-1-carboxylate. Reaction R08166. No gene is listed for this step.
Step 4: (1R,6R)-6-Hydroxy-2-succinylcyclohexa-2,4-diene-1-carboxylate <=> 2-Succinylbenzoate. 2-Succinylbenzoate + H2O <=> (1R,6R)-6-Hydroxy-2-succinylcyclohexa-2,4-diene-1-carboxylate (R04031, EC 4.2.1.113). Catalysed by o-succinylbenzoate synthase: CPFRC_01520.
Step 5: 2-Succinylbenzoate <=> 2-Succinylbenzoyl-CoA. ATP + 2-Succinylbenzoate + CoA <=> AMP + Diphosphate + 2-Succinylbenzoyl-CoA (R04030, EC 6.2.1.26). Catalysed by o-succinylbenzoate---CoA ligase: CPFRC_01505.
Step 6: 2-Succinylbenzoyl-CoA <=> 1,4-Dihydroxy-2-naphthoyl-CoA. 2-Succinylbenzoyl-CoA <=> 1,4-Dihydroxy-2-naphthoyl-CoA + H2O (R07263, EC 4.1.3.36). Catalysed by naphthoate synthase: CPFRC_01510.
Step 7: 1,4-Dihydroxy-2-naphthoyl-CoA <=> 1,4-Dihydroxy-2-naphthoate. 1,4-Dihydroxy-2-naphthoyl-CoA + H2O <=> 1,4-Dihydroxy-2-naphthoate + CoA (R07262, EC 3.1.2.28). Catalysed by 1,4-dihydroxy-2-naphthoyl-CoA hydrolase: CPFRC_05080.
Step 8: 1,4-Dihydroxy-2-naphthoate + all-trans-Polyprenyl diphosphate <=> Demethylmenaquinol. all-trans-Polyprenyl diphosphate + 1,4-Dihydroxy-2-naphthoate <=> Demethylmenaquinol + Diphosphate + CO2 (R10757, EC 2.5.1.74). Catalysed by 1,4-dihydroxy-2-naphthoate polyprenyltransferase: CPFRC_01500.
Step 9: Demethylmenaquinol <=> Menaquinol. Demethylmenaquinol + S-Adenosyl-L-methionine <=> Menaquinol + S-Adenosyl-L-homocysteine (R09736, EC 2.1.1.163). Catalysed by demethylmenaquinone methyltransferase / 2-methoxy-6-polyprenyl-1,4-benzoquinol methylase: CPFRC_01540.

## Lysine biosynthesis, DAP aminotransferase pathway, aspartate => lysine (module M00527, partly present)
Step 1: L-Aspartate <=> 4-Phospho-L-aspartate. Reaction R00480 (CPFRC_00880), as in step 1 of module M00018.
Step 2: 4-Phospho-L-aspartate <=> L-Aspartate 4-semialdehyde. Reaction R02291 (CPFRC_00890), as in step 2 of module M00018.
Step 3: L-Aspartate 4-semialdehyde <=> (2S,4S)-4-Hydroxy-2,3,4,5-tetrahydrodipicolinate. L-Aspartate 4-semialdehyde + Pyruvate <=> (2S,4S)-4-Hydroxy-2,3,4,5-tetrahydrodipicolinate + H2O (R10147, EC 4.3.3.7). Catalysed by 4-hydroxy-tetrahydrodipicolinate synthase: dapA (CPFRC_06390), CPFRC_08235, CPFRC_10445.
Step 4: (2S,4S)-4-Hydroxy-2,3,4,5-tetrahydrodipicolinate <=> 2,3,4,5-Tetrahydrodipicolinate. 2,3,4,5-Tetrahydrodipicolinate + NAD+ + H2O <=> (2S,4S)-4-Hydroxy-2,3,4,5-tetrahydrodipicolinate + NADH + H+ (R04198, EC 1.17.1.8). Catalysed by 4-hydroxy-tetrahydrodipicolinate reductase: CPFRC_06400. Alternatively: 2,3,4,5-Tetrahydrodipicolinate + NADP+ + H2O <=> (2S,4S)-4-Hydroxy-2,3,4,5-tetrahydrodipicolinate + NADPH + H+ (R04199, EC 1.17.1.8). Catalysed by 4-hydroxy-tetrahydrodipicolinate reductase: CPFRC_06400.
Step 5: 2,3,4,5-Tetrahydrodipicolinate <=> LL-2,6-Diaminoheptanedioate. Reaction R07613. No gene is listed for this step.
Step 6: LL-2,6-Diaminoheptanedioate <=> meso-2,6-Diaminoheptanedioate (R02735, EC 5.1.1.7). Catalysed by diaminopimelate epimerase: CPFRC_06280.
Step 7: meso-2,6-Diaminoheptanedioate <=> L-Lysine. meso-2,6-Diaminoheptanedioate <=> L-Lysine + CO2 (R00451, EC 4.1.1.20). Catalysed by diaminopimelate decarboxylase: CPFRC_03120, lysA (CPFRC_04185).

## Ornithine-ammonia cycle (module M00978, partly present)
Step 1: Ammonia <=> L-Glutamine. ATP + L-Glutamate + Ammonia <=> ADP + Orthophosphate + L-Glutamine (R00253, EC 6.3.1.2). Catalysed by glutamine synthetase: glnA (CPFRC_07280), CPFRC_07465.
Step 2: L-Glutamine <=> Carbamoyl phosphate. 2 ATP + L-Glutamine + HCO3- + H2O <=> 2 ADP + Orthophosphate + L-Glutamate + Carbamoyl phosphate (R00575, EC 6.3.5.5). Catalysed by carbamoyl-phosphate synthase large subunit: carB (CPFRC_05695); carbamoyl-phosphate synthase small subunit: carA (CPFRC_05700).
Step 3: Carbamoyl phosphate <=> L-Citrulline. Carbamoyl phosphate + L-Ornithine <=> Orthophosphate + L-Citrulline (R01398, EC 2.1.3.3). Catalysed by ornithine carbamoyltransferase: argF (CPFRC_04795).
Step 4: L-Citrulline <=> N-(L-Arginino)succinate. ATP + L-Citrulline + L-Aspartate <=> AMP + Diphosphate + N-(L-Arginino)succinate (R01954, EC 6.3.4.5). Catalysed by argininosuccinate synthase: CPFRC_04805.
Step 5: N-(L-Arginino)succinate <=> L-Arginine. N-(L-Arginino)succinate <=> Fumarate + L-Arginine (R01086, EC 4.3.2.1). Catalysed by argininosuccinate lyase: argH (CPFRC_04810).
Step 6: L-Arginine <=> CO2 + Ammonia. Reaction R13308. No gene is listed for this step.

## Glyoxylate cycle (module M00012, partly present)
Step 1: Acetyl-CoA + Oxaloacetate <=> Citrate. Citrate + CoA <=> Acetyl-CoA + H2O + Oxaloacetate (R00351, EC 2.3.3.1). Catalysed by citrate synthase: CPFRC_03050.
Step 2: Citrate <=> cis-Aconitate. Citrate <=> cis-Aconitate + H2O (R01325, EC 4.2.1.3). Catalysed by aconitate hydratase A / 2-methylisocitrate dehydratase: acnA (CPFRC_05435).
Step 3: cis-Aconitate <=> Isocitrate. Isocitrate <=> cis-Aconitate + H2O (R01900, EC 4.2.1.3). Catalysed by aconitate hydratase A / 2-methylisocitrate dehydratase: acnA.
Step 4: Isocitrate <=> Glyoxylate. Reaction R00479. No gene is listed for this step.
Step 5: Acetyl-CoA + Glyoxylate => (S)-Malate. Reaction R00472 or R00473 then R10612. No gene is listed for this step.
Step 6: (S)-Malate <=> Oxaloacetate. (S)-Malate + NAD+ <=> Oxaloacetate + NADH + H+ (R00342, EC 1.1.1.37). Catalysed by malate dehydrogenase: CPFRC_08030.

## Trehalose biosynthesis, D-glucose-1P => trehalose (module M00565, partly present)
Step 1: D-Glucose 1-phosphate <=> ADP-glucose. ATP + D-Glucose 1-phosphate <=> Diphosphate + ADP-glucose (R00948, EC 2.7.7.27). Catalysed by glucose-1-phosphate adenylyltransferase: glgC (CPFRC_03965).
Step 2: ADP-glucose <=> Amylose. Reaction R02421. No gene is listed for this step.
Step 3: Amylose <=> Starch (R02110, EC 2.4.1.18). Catalysed by 1,4-alpha-glucan branching enzyme: glgB (CPFRC_04310).
Step 4: Starch <=> Maltodextrin. Starch + n H2O <=> (n+1) Maltodextrin (R11261, EC 3.2.1.68). Catalysed by isoamylase: glgX (CPFRC_06895).
Step 5: Maltodextrin <=> 1-alpha-D-[(1->4)-alpha-D-Glucosyl](n-1)-alpha-D-glucopyranoside. Reaction R01824. No gene is listed for this step.
Step 6: 1-alpha-D-[(1->4)-alpha-D-Glucosyl](n-1)-alpha-D-glucopyranoside <=> alpha,alpha-Trehalose. Reaction R11256. No gene is listed for this step.

## Further reactions
- Geranylgeranyl diphosphate <=> Prephytoene diphosphate. 2 Geranylgeranyl diphosphate <=> Diphosphate + Prephytoene diphosphate (R02065, EC 2.5.1.32). Catalysed by 15-cis-phytoene synthase: CPFRC_10505.
- Prephytoene diphosphate <=> 15-cis-Phytoene. Prephytoene diphosphate <=> Diphosphate + 15-cis-Phytoene (R04218, EC 2.5.1.32). Catalysed by 15-cis-phytoene synthase: CPFRC_10505.
- 2-Phosphoglycolate <=> Glycolate. 2-Phosphoglycolate + H2O <=> Glycolate + Orthophosphate (R01334, EC 3.1.3.18). Catalysed by phosphoglycolate phosphatase: CPFRC_07520.
- Hydrogen peroxide <=> Oxygen. 2 Hydrogen peroxide <=> Oxygen + 2 H2O (R00009, EC 1.11.1.6). Catalysed by catalase: CPFRC_00900.
- Glycine <=> L-Serine. 5,10-Methylenetetrahydrofolate + Glycine + H2O <=> Tetrahydrofolate + L-Serine (R00945, EC 2.1.2.1). Catalysed by glycine hydroxymethyltransferase: CPFRC_03660.
- Glycine <=> Ammonia. Glycine + Tetrahydrofolate + NAD+ <=> 5,10-Methylenetetrahydrofolate + Ammonia + CO2 + NADH + H+ (R01221, EC 1.4.1.27). Catalysed by glycine cleavage system P protein (glycine dehydrogenase): gcvP (CPFRC_07240); dihydrolipoyl dehydrogenase: lpdA (CPFRC_01235); glycine cleavage system T protein (aminomethyltransferase): gcvT (CPFRC_07245); glycine cleavage system H protein: gcvH (CPFRC_07250).
- 2-Methoxy-6-all-trans-polyprenyl-1,4-benzoquinol <=> 5-Methoxy-2-methyl-3-(all-trans-polyprenyl)benzene-1,4-diol. S-Adenosyl-L-methionine + 2-Methoxy-6-all-trans-polyprenyl-1,4-benzoquinol <=> S-Adenosyl-L-homocysteine + 5-Methoxy-2-methyl-3-(all-trans-polyprenyl)benzene-1,4-diol (R09737, EC 2.1.1.201). Catalysed by demethylmenaquinone methyltransferase / 2-methoxy-6-polyprenyl-1,4-benzoquinol methylase: CPFRC_01540.
- D-Fructose 6-phosphate <=> D-Mannose 6-phosphate. D-Mannose 6-phosphate <=> D-Fructose 6-phosphate (R00772, EC 5.3.1.8). Catalysed by mannose-6-phosphate isomerase: manA (CPFRC_02570).
- D-Mannose 6-phosphate <=> D-Mannose 1-phosphate (R01818, EC 5.4.2.8). Catalysed by phosphomannomutase: CPFRC_00850, CPFRC_02390, CPFRC_02560.
- D-Mannose 1-phosphate <=> GDP-mannose. GTP + D-Mannose 1-phosphate <=> Diphosphate + GDP-mannose (R00885, EC 2.7.7.13). Catalysed by mannose-1-phosphate guanylyltransferase: CPFRC_02535.
- Uroporphyrinogen III <=> Precorrin 2. 2 S-Adenosyl-L-methionine + Uroporphyrinogen III <=> 2 S-Adenosyl-L-homocysteine + Precorrin 2 (R03194, EC 2.1.1.107). Catalysed by uroporphyrin-III C-methyltransferase: cobA (CPFRC_06490); uroporphyrinogen III methyltransferase / synthase: CPFRC_01405.
- Anthraniloyl-CoA <=> 2-Methylquinolin-4-ol. Anthraniloyl-CoA + 2 Malonyl-CoA <=> 2-Methylquinolin-4-ol + 3 CO2 + 3 CoA (R12049, EC 2.3.1.-). Catalysed by acyl carrier protein: CPFRC_07560.
- Indoleglycerol phosphate <=> Indole. Indoleglycerol phosphate <=> Indole + D-Glyceraldehyde 3-phosphate (R02340, EC 4.2.1.20). Catalysed by tryptophan synthase alpha chain: trpA; tryptophan synthase beta chain: trpB.
- L-Methionine <=> S-Adenosyl-L-methionine. Orthophosphate + Diphosphate + S-Adenosyl-L-methionine <=> ATP + L-Methionine + H2O (R00177, EC 2.5.1.6). Catalysed by S-adenosylmethionine synthetase: CPFRC_05660.
- (R)-Pantoate + beta-Alanine <=> Pantothenate. ATP + (R)-Pantoate + beta-Alanine <=> AMP + Diphosphate + Pantothenate (R02473, EC 6.3.2.1). Catalysed by pantoate--beta-alanine ligase: CPFRC_09040.
- Chorismate <=> Prephenate (R01715, EC 5.4.99.5). Catalysed by chorismate mutase: CPFRC_03225.
- Phenylpyruvate <=> L-Phenylalanine. L-Phenylalanine + 2-Oxoglutarate <=> Phenylpyruvate + L-Glutamate (R00694, EC 2.6.1.9). Catalysed by histidinol-phosphate aminotransferase: hisC, CPFRC_06865, CPFRC_07515.
- Fe-coproporphyrin III <=> Heme. Fe-coproporphyrin III + 2 S-Adenosyl-L-methionine <=> Heme + 2 CO2 + 2 5'-Deoxyadenosine + 2 L-Methionine (R12002, EC 1.3.98.6). Catalysed by AdoMet-dependent heme synthase: CPFRC_04705.
- Fe-coproporphyrin III <=> Heme. Fe-coproporphyrin III + 2 Hydrogen peroxide <=> Heme + 2 CO2 + 4 H2O (R11522, EC 1.3.98.5). Catalysed by hydrogen peroxide-dependent heme synthase: CPFRC_06045.
